One subsystem of Parabacteroides_johnsonii (ChildrenGutMicrobialGEMs), a genome-scale metabolic model of Parabacteroides johnsonii: 7 reactions.

reaction | equation | compartment | EC | gene rule | PMID
dTTP:alpha-D-glucose-1-phosphate thymidylyltransferase | TTP + Glucose-1-phosphate <=> PPi + dTDPglucose | cyrosol | 2.7.7.24 | - | -
dTDPglucose 4,6-hydro-lyase | dTDPglucose => H2O + dTDP-4-oxo-6-deoxy-D-glucose | cyrosol | 4.2.1.46 | - | -
dTDP-4-dehydro-6-deoxy-D-glucose 3,5-epimerase | dTDP-4-oxo-6-deoxy-D-glucose <=> dTDP-4-oxo-L-rhamnose | cyrosol | 5.1.3.13 | - | -
dTDP-6-deoxy-L-mannose:NADP+ 4-oxidoreductase | NADP + dTDP-rhamnose <=> H+ + NADPH + dTDP-4-oxo-L-rhamnose | cyrosol | 1.1.1.133 | - | -
1D-myo-Inositol 3-phosphate phosphahydrolase | H2O + Inositol 3-phosphate => H+ + Phosphate + L-Inositol | cyrosol | 3.1.3.25 | - | -
myo-Inositol:NAD+ 2-oxidoreductase | NAD + L-Inositol <=> H+ + NADH + 2-Inosose | cyrosol | 1.1.1.18 | - | -
ATP:D-glucose 6-phosphotransferase | ATP + D-Glucose <=> ADP + D-glucose-6-phosphate | cyrosol | 2.7.1.1 | - | -

Subsystem: Streptomycin biosynthesis